One subsystem of KBase model GCF_000737595.1, a genome-scale metabolic model of Synechococcus sp. KORDI-52: 3 reactions and 3 genes.
The model file names no subsystems; reactions are grouped by the subsystem or pathway that their identifiers have in BiGG, VMH, KEGG or MetaCyc, so a group may be only a fragment of its pathway.

1. UDP-N-acetylmuramate:L-alanine ligase (ADP-forming), EC 6.3.2.8
   ATP + L-Alanine + UDP-MurNAc → ADP + Phosphate + H+ + UDP-N-acetylmuramoyl-L-alanine  (cytosol)
   Genes: KR52_RS02260

2. UDP-N-acetylmuramoyl-L-alanine:D-glutamate ligase(ADP-forming), EC 6.3.2.9
   ATP + D-Glutamate + UDP-N-acetylmuramoyl-L-alanine → ADP + Phosphate + H+ + UDP-N-acetylmuramoyl-L-alanyl-D-glutamate  (cytosol)
   Genes: KR52_RS05090

3. glutamate racemase, EC 5.1.1.3
   L-Glutamate ⇌ D-Glutamate  (cytosol)
   Genes: KR52_RS10055

Genes: KR52_RS02260, KR52_RS05090, KR52_RS10055

Subsystem: D-Glutamine and D-glutamate metabolism